Ribosome - Burkholderia thailandensis USAMRU Malaysia #20
KEGG pathway bthm03010
Organism: Burkholderia thailandensis USAMRU Malaysia #20 (Prokaryotes > Bacteria > Betaproteobacteria > Burkholderia)
The steps and any description are KEGG's general ones. This genome's genes are matched to them by orthology.
Only part of this genome's gene assignments is listed here.
Class: Genetic Information Processing > Translation

[Genes]
* rplA (BTRA_805): large subunit ribosomal protein L1 [K02863]
* BTRA_806: large subunit ribosomal protein L10 [K02864]
* rplK (BTRA_804): large subunit ribosomal protein L11 [K02867]
* rplM (BTRA_1134): large subunit ribosomal protein L13 [K02871]
* rplN (BTRA_826): large subunit ribosomal protein L14 [K02874]
* rplO (BTRA_835): large subunit ribosomal protein L15 [K02876]
* rplP (BTRA_823): large subunit ribosomal protein L16 [K02878]
* rplQ (BTRA_843): large subunit ribosomal protein L17 [K02879]
* rplR (BTRA_832): large subunit ribosomal protein L18 [K02881]
* rplS (BTRA_1583): large subunit ribosomal protein L19 [K02884]
* rplB (BTRA_819): large subunit ribosomal protein L2 [K02886]
* rplT (BTRA_2542): large subunit ribosomal protein L20 [K02887]
* rplU (BTRA_1044): large subunit ribosomal protein L21 [K02888]
* rplV (BTRA_821): large subunit ribosomal protein L22 [K02890]
* rplW (BTRA_818): large subunit ribosomal protein L23 [K02892]
* rplX (BTRA_827): large subunit ribosomal protein L24 [K02895]
* BTRA_106: large subunit ribosomal protein L25 [K02897]
* rpmA (BTRA_1045): large subunit ribosomal protein L27 [K02899]
* rpmB (BTRA_3235): large subunit ribosomal protein L28 [K02902]
* rpmC (BTRA_824): large subunit ribosomal protein L29 [K02904]
* rplC (BTRA_816): large subunit ribosomal protein L3 [K02906]
* rpmD (BTRA_834): large subunit ribosomal protein L30 [K02907]
* rpmE (BTRA_2171): large subunit ribosomal protein L31 [K02909]
* rpmF (BTRA_1632): large subunit ribosomal protein L32 [K02911]
* rpmG (BTRA_3236): large subunit ribosomal protein L33 [K02913]
* rpmH (BTRA_466): large subunit ribosomal protein L34 [K02914]
* rpmI (BTRA_2543): large subunit ribosomal protein L35 [K02916]
* rpmJ (BTRA_838): large subunit ribosomal protein L36 [K02919]
* rplD (BTRA_817): large subunit ribosomal protein L4 [K02926]
* BTRA_828: large subunit ribosomal protein L5 [K02931]
* rplF (BTRA_831): large subunit ribosomal protein L6 [K02933]
* rplL (BTRA_807): large subunit ribosomal protein L7/L12 [K02935]
* rplI (BTRA_2141): large subunit ribosomal protein L9 [K02939]
* rpsA (BTRA_1556): small subunit ribosomal protein S1 [K02945]
* rpsJ (BTRA_815): small subunit ribosomal protein S10 [K02946]
* rpsK (BTRA_840): small subunit ribosomal protein S11 [K02948]
* rpsL (BTRA_811): small subunit ribosomal protein S12 [K02950]
* rpsM (BTRA_839): small subunit ribosomal protein S13 [K02952]
* BTRA_829: small subunit ribosomal protein S14 [K02954]
* rpsO (BTRA_2948): small subunit ribosomal protein S15 [K02956]
* rpsP (BTRA_1579): small subunit ribosomal protein S16 [K02959]
* rpsQ (BTRA_825): small subunit ribosomal protein S17 [K02961]
* rpsR (BTRA_2140): small subunit ribosomal protein S18 [K02963]
* rpsS (BTRA_820): small subunit ribosomal protein S19 [K02965]
* rpsB (BTRA_1992): small subunit ribosomal protein S2 [K02967]
* rpsT (BTRA_3282): small subunit ribosomal protein S20 [K02968]
* rpsU (BTRA_5674): small subunit ribosomal protein S21 [K02970]
* rpsU (BTRA_676): small subunit ribosomal protein S21 [K02970]
* rpsC (BTRA_822): small subunit ribosomal protein S3 [K02982]
* rpsD (BTRA_841): small subunit ribosomal protein S4 [K02986]
* rpsE (BTRA_833): small subunit ribosomal protein S5 [K02988]
* rpsF (BTRA_2138): small subunit ribosomal protein S6 [K02990]
* rpsG (BTRA_812): small subunit ribosomal protein S7 [K02992]
* BTRA_830: small subunit ribosomal protein S8 [K02994]
* BTRA_1135: small subunit ribosomal protein S9 [K02996]
